One subsystem of Path2Models BMID000000141358, a genome-scale metabolic model of Corynebacterium diphtheriae (strain HC03): 25 reactions and 41 genes.
The model assigns no subsystems; reactions are grouped by the KEGG pathway of their KEGG reaction, so a group may be only a fragment of its pathway. Arrows are two-way because the pipeline did not curate directions.

- D-fructofuranose 1,6-bisphosphate(4-) ⇌ D-glyceraldehyde 3-phosphate + glycerone phosphate in the intracellular. D-fructose-1,6-bisphosphate D-glyceraldehyde-3-phosphate-lyase (glycerone-phosphate-forming) (EC 4.1.2.13), encoded by CDHC03_1987 or MetaCyc_GH8A_2042_MONOMER.
- H(+) + D-fructofuranose 1,6-bisphosphate(4-) + ADP ⇌ ATP + beta-D-fructofuranose 6-phosphate(2-) in the intracellular. ATP:D-fructose-6-phosphate 1-phosphotransferase (EC 2.7.1.11), encoded by CDHC03_0993 or CDHC03_0843 or MetaCyc_GH8A_1019_MONOMER or MetaCyc_GH8A_1391_MONOMER.
- H2O + D-fructofuranose 1,6-bisphosphate(4-) ⇌ beta-D-fructofuranose 6-phosphate(2-) + phosphate in the intracellular. D-Fructose-1,6-bisphosphate 1-phosphohydrolase (EC 3.1.3.11), encoded by CDHC03_0843 or CDHC03_0993 or MetaCyc_GH8A_868_MONOMER.
- H(+) + NADH(2-) + oxaloacetate ⇌ NAD(+) + (S)-malate in the intracellular. (S)-malate:NAD+ oxidoreductase (EC 1.1.1.299, 1.1.1.37, 1.1.1.38), encoded by CDHC03_1698.
- CoA + ATP + (S)-malate ⇌ (S)-malyl-CoA + ADP + phosphate in the intracellular. (S)-Malate:CoA ligase (ADP-forming) (EC 6.2.1.9), no gene assigned.
- acetyl-CoA(4-) + glyoxylate ⇌ (S)-malyl-CoA in the intracellular. (3S)-3-carboxy-3-hydroxypropanoyl-CoA glyoxylate-lyase (acetyl-CoA-forming) (EC 4.1.3.24), no gene assigned.
- H(+) + NADH(2-) + 3-phospho-hydroxypyruvate ⇌ 3-phospho-D-glycerate + NAD(+) in the intracellular. 3-Phospho-D-glycerate:NAD+ 2-oxidoreductase (EC 1.1.1.95), encoded by CDHC03_1009 or MetaCyc_GH8A_1035_MONOMER.
- 3-phospho-D-glycerate ⇌ 2-phospho-D-glycerate in the intracellular. 2-Phospho-D-glycerate 2,3-phosphomutase (EC 5.4.2.1, 5.4.2.4), encoded by CDHC03_0318 or CDHC03_1576 or CDHC03_1672 or CDHC03_2127 or MetaCyc_GH8A_332_MONOMER or MetaCyc_GH8A_354_MONOMER or MetaCyc_GH8A_1613_MONOMER or MetaCyc_GH8A_1712_MONOMER or MetaCyc_GH8A_2186_MONOMER.
- H2O + phosphoenolpyruvate ⇌ 2-phospho-D-glycerate in the intracellular. 2-phospho-D-glycerate hydro-lyase (phosphoenolpyruvate-forming) (EC 4.2.1.11), encoded by CDHC03_0822 or MetaCyc_GH8A_846_MONOMER.
- H(+) + 2-phospho-D-glycerate + ADP ⇌ D-glycerate + ATP in the intracellular. ATP:(R)-glycerate 2-phosphotransferase (EC 2.7.1.165, 2.7.1.31), encoded by MetaCyc_GH8A_1498_MONOMER.
- H(+) + NADH(2-) + formaldehyde ⇌ methanol + NAD(+) in the intracellular. methanol:NAD+ oxidoreductase (EC 1.1.1.244), encoded by CDHC03_0214.
- hydrogen peroxide + formaldehyde ⇌ methanol + dioxygen in the intracellular. Methanol:oxygen oxidereductase (EC 1.1.3.13), encoded by CDHC03_0214.
- 2 H(+) + 2 ferrocytochrome c + formaldehyde ⇌ methanol + 2 ferricytochrome c in the intracellular. methanol:ferricytochrome-c oxidoreductase (EC 1.1.2.7), encoded by CDHC03_0214.
- 2-oxoglutarate + O-phospho-L-serine ⇌ 3-phospho-hydroxypyruvate + L-glutamate in the intracellular. 3-Phosphoserine:2-oxoglutarate aminotransferase (EC 2.6.1.52), encoded by CDHC03_0707 or MetaCyc_GH8A_729_MONOMER.
- H2O + O-phospho-L-serine ⇌ L-serine + phosphate in the intracellular. O-phospho-L-serine phosphohydrolase (EC 3.1.3.2, 3.1.3.26, 3.1.3.3, 3.1.3.8), encoded by CDHC03_1749 or MetaCyc_GH8A_1795_MONOMER.
- (6R)-5,10-methylenetetrahydrofolate + H2O + glycine ⇌ L-serine + (6S)-5,6,7,8-tetrahydrofolate in the intracellular. 5,10-Methylenetetrahydrofolate:glycine hydroxymethyltransferase (EC 2.1.2.1), encoded by CDHC03_0836 or MetaCyc_GH8A_861_MONOMER.
- H2O + glycine + 5,10-methylenetetrahydromethanopterin(3-) ⇌ L-serine + 5,6,7,8-tetrahydromethanopterin(3-) in the intracellular. 5,10-methylenetetrahydromethanopterin:glycine hydroxymethyltransferase (EC 2.1.2.-, 2.1.2.1), encoded by CDHC03_0836.
- L-serine + glyoxylate ⇌ glycine + 3-hydroxypyruvate in the intracellular. L-Serine:glyoxylate aminotransferase (EC 2.6.1.45), encoded by CDHC03_0836.
- CoA + acetyl phosphate(2-) ⇌ acetyl-CoA(4-) + phosphate in the intracellular. acetyl-CoA:phosphate acetyltransferase (EC 2.3.1.8), encoded by CDHC03_1936 or MetaCyc_GH8A_1992_MONOMER.
- H(+) + CO(2) + reduced ferredoxin + acetyl-CoA(4-) ⇌ CoA + oxidized ferredoxin + pyruvate in the intracellular. pyruvate:ferredoxin 2-oxidoreductase (CoA-acetylating) (EC 1.2.7.-, 1.2.7.1), encoded by CDHC03_0297 or CDHC03_0310 or CDHC03_0570 or CDHC03_1585.
- H2O + pyruvate + ATP ⇌ 2 H(+) + AMP + phosphoenolpyruvate + phosphate in the intracellular. ATP:pyruvate,water phosphotransferase (EC 2.7.9.2), encoded by CDHC03_1466.
- H(+) + oxaloacetate + phosphate ⇌ CO(2) + H2O + phosphoenolpyruvate in the intracellular. phosphate:oxaloacetate carboxy-lyase (adding phosphate;phosphoenolpyruvate-forming) (EC 4.1.1.31), encoded by CDHC03_1027 or CDHC03_2063.
- diphosphate(3-) + AMP + acetyl-CoA(4-) ⇌ CoA + acetate + ATP in the intracellular. Acetate:CoA ligase (AMP-forming) (EC 6.2.1.1), encoded by MetaCyc_GH8A_2012_MONOMER.
- acetyl phosphate(2-) + ADP ⇌ acetate + ATP in the intracellular. ATP:acetate phosphotransferase (EC 2.7.2.1, 2.7.2.15), encoded by CDHC03_1935 or MetaCyc_GH8A_1991_MONOMER.
- formaldehyde + glutathione ⇌ S-(hydroxymethyl)glutathione(1-) in the intracellular. S-(hydroxymethyl)glutathione synthase (EC 4.4.1.22), no gene assigned.

Subsystem: Methane metabolism